Bacteroides_SEED_model (zimmmermann-kogadeeva-group/GEMsembler): Transport
Organism: an organism or community that the file does not name
63 reactions and 46 genes.
The model file names no subsystems; reactions are grouped by the subsystem or pathway that their identifiers have in BiGG, VMH, KEGG or MetaCyc, so a group may be only a fragment of its pathway.

1. ADNt2r (rxn05318_c0)
   H+ [extracellular_0] + Adenosine [extracellular_0] ⇌ H+ [cytosol_0] + Adenosine [cytosol_0]
   Genes: WP_005826918.1

2. hydrogenase (ubiquinone-8: 2 protons) (rxn10118_c0), EC 1.18.99.1
   2 H+ [cytosol_0] + H2 [cytosol_0] + Ubiquinone-8 [cytosol_0] → 2 H+ [extracellular_0] + Ubiquinol-8 [cytosol_0]
   Genes: unknown genes and WP_005828071.1 and unknown genes

3. Lead (Pb+2) ABC transporter (rxn10344_c0)
   H2O [cytosol_0] + ATP [cytosol_0] + Pb [cytosol_0] → ADP [cytosol_0] + Phosphate [cytosol_0] + H+ [cytosol_0] + Pb [extracellular_0]
   Genes: WP_005831907.1 or WP_005828169.1 or WP_005824234.1

4. deoxyuridine transport in via proton symport (rxn09685_c0)
   H+ [extracellular_0] + Deoxyuridine [extracellular_0] ⇌ H+ [cytosol_0] + Deoxyuridine [cytosol_0]
   Genes: WP_005826918.1

5. phosphate ABC transporter permease protein (rxn11268_c0)
   PPi [cytosol_0] + H+ [cytosol_0] → PPi [extracellular_0] + H+ [extracellular_0]
   Genes: WP_005828041.1 or WP_034522753.1

6. Cadmium translocating P type ATPase (rxn05516_c0), EC 3.6.3.3, 3.6.3.46, 3.A.3.-.-
   H2O [cytosol_0] + ATP [cytosol_0] + Cd2+ [cytosol_0] → ADP [cytosol_0] + Phosphate [cytosol_0] + H+ [cytosol_0] + Cd2+ [extracellular_0]
   Genes: WP_005831907.1 or WP_005828169.1 or WP_005824234.1

7. Cob(1)alamin transport via ABC system (rxn10147_c0), EC 3.6.3.33
   H2O [cytosol_0] + ATP [cytosol_0] + Cbl [extracellular_0] → ADP [cytosol_0] + Phosphate [cytosol_0] + H+ [cytosol_0] + Cbl [cytosol_0]
   Genes: unknown gene and (WP_004311295.1 or WP_034526139.1) and unknown genes

8. INSt2r (rxn05316_c0)
   H+ [extracellular_0] + Inosine [extracellular_0] ⇌ H+ [cytosol_0] + Inosine [cytosol_0]
   Genes: WP_005826918.1

9. H2Ot5 (rxn05319_c0)
   H2O [cytosol_0] → H2O [extracellular_0]
   Genes: unknown gene

10. Transport of cytidine extracellular (rxn05198_c0)
   H+ [extracellular_0] + Cytidine [extracellular_0] ⇌ H+ [cytosol_0] + Cytidine [cytosol_0]
   Genes: WP_005826918.1

11. Transport of thymidine extracellular (rxn05200_c0)
   H+ [extracellular_0] + Thymidine [extracellular_0] ⇌ H+ [cytosol_0] + Thymidine [cytosol_0]
   Genes: WP_005826918.1

12. chromate transport out via proton antiport (rxn05526_c0), EC 2.A.51.-.-
   H+ [extracellular_0] + chromate [cytosol_0] ⇌ H+ [cytosol_0] + chromate [extracellular_0]
   Genes: WP_005826308.1 or WP_005825387.1 or WP_005825383.1 or WP_005826309.1

13. Ammonia transport via diffusion (rxn05466_c0)
   NH3 [extracellular_0] ⇌ NH3 [cytosol_0]
   Genes: WP_005827546.1

14. cytochrome oxidase bo3 (ubiquinol-8: 2.5 protons) (rxn10113_c0)
   0.5 O2 [cytosol_0] + 2.5 H+ [cytosol_0] + Ubiquinol-8 [cytosol_0] → H2O [cytosol_0] + 2.5 H+ [extracellular_0] + Ubiquinone-8 [cytosol_0]
   Genes: (WP_005828073.1 and WP_005828071.1) or (unknown gene and WP_005830923.1 and unknown genes

15. Transport of deoxyadenosine extracellular (rxn05317_c0)
   H+ [extracellular_0] + Deoxyadenosine [extracellular_0] ⇌ H+ [cytosol_0] + Deoxyadenosine [cytosol_0]
   Genes: unknown gene and WP_005826918.1

16. zinc transport via ABC system (rxn05150_c0), EC 3.A.1.15.-, 7.2.2.s
   H2O [cytosol_0] + ATP [cytosol_0] + Zn2+ [extracellular_0] → ADP [cytosol_0] + Phosphate [cytosol_0] + Zn2+ [cytosol_0] + H+ [cytosol_0]
   Genes: unknown genes and WP_005830985.1

17. Uridine permease (rxn05199_c0)
   H+ [extracellular_0] + Uridine [extracellular_0] ⇌ H+ [cytosol_0] + Uridine [cytosol_0]
   Genes: WP_005826918.1

18. Transport of deoxycytidine extracellular (rxn05205_c0)
   H+ [extracellular_0] + Deoxycytidine [extracellular_0] ⇌ H+ [cytosol_0] + Deoxycytidine [cytosol_0]
   Genes: WP_005826918.1

19. Galactitol transport via PEP:Pyr PTS (rxn05567_c0)
   Phosphoenolpyruvate [cytosol_0] + Dulcose [extracellular_0] ⇌ Pyruvate [cytosol_0] + Galactitol 1-phosphate [cytosol_0]
   Genes: WP_005823931.1 and unknown genes

20. D-xylose transport in via proton symport (rxn05671_c0)
   H+ [extracellular_0] + Xylose [extracellular_0] ⇌ H+ [cytosol_0] + Xylose [cytosol_0]
   Genes: (WP_005825537.1 or WP_005827917.1) and unknown gene

21. deoxyguanosine transport in via proton symport (rxn09688_c0)
   H+ [extracellular_0] + Deoxyguanosine [extracellular_0] ⇌ H+ [cytosol_0] + Deoxyguanosine [cytosol_0]
   Genes: WP_005826918.1

22. D glucuronate transport via proton symport reversible (rxn05574_c0), EC 2.A.1.14.-
   H+ [extracellular_0] + Glucuronate [extracellular_0] ⇌ H+ [cytosol_0] + Glucuronate [cytosol_0]
   Genes: WP_009037147.1

23. NADH dehydrogenase (ubiquinone-8 & 3.5 protons) (rxn10122_c0), EC 1.6.5.3
   NADH [cytosol_0] + 4.5 H+ [cytosol_0] + Ubiquinone-8 [cytosol_0] ⇌ NAD [cytosol_0] + 3.5 H+ [extracellular_0] + Ubiquinol-8 [cytosol_0]
   Genes: unknown genes and WP_005823976.1 and WP_005823961.1 and WP_005823970.1 and WP_005823959.1 and WP_005823961.1 and WP_005823956.1 and WP_005823978.1 and WP_005823968.1 and WP_009037156.1 and WP_005823972.1 and WP_005823974.1

24. deoxyinosine transport in via proton symport (rxn09687_c0)
   H+ [extracellular_0] + Deoxyinosine [extracellular_0] ⇌ H+ [cytosol_0] + Deoxyinosine [cytosol_0]
   Genes: WP_005826918.1

25. D galacturonate transport via proton symport reversible (rxn05673_c0), EC 2.A.1.14.-
   H+ [extracellular_0] + D-Galacturonate [extracellular_0] ⇌ H+ [cytosol_0] + D-Galacturonate [cytosol_0]
   Genes: WP_009037147.1

26. D-galactose transport in via proton symport (rxn05566_c0)
   H+ [extracellular_0] + Galactose [extracellular_0] ⇌ H+ [cytosol_0] + Galactose [cytosol_0]
   Genes: WP_005825389.1

27. Mg2 plus importing ATPase (rxn10571_c0), EC 3.6.3.2, 7.2.2.m
   H2O [cytosol_0] + ATP [cytosol_0] + Mg [extracellular_0] → ADP [cytosol_0] + Phosphate [cytosol_0] + H+ [cytosol_0] + Mg [cytosol_0]
   Genes: unknown gene

28. K plus importing ATPase (rxn10168_c0), EC 3.6.3.10, 3.6.3.12, 7.2.2.d
   H2O [cytosol_0] + ATP [cytosol_0] + K+ [extracellular_0] → ADP [cytosol_0] + Phosphate [cytosol_0] + H+ [cytosol_0] + K+ [cytosol_0]
   Genes: WP_005824707.1 or WP_009037805.1 or WP_005824709.1

29. Inorganic phosphate transporter (rxn05312_c0), EC 2.A.20.-.-
   Phosphate [cytosol_0] + H+ [cytosol_0] → Phosphate [extracellular_0] + H+ [extracellular_0]
   Genes: WP_005828041.1 or WP_034522753.1

30. ATP phosphohydrolase ferric ion transporting (rxn05195_c0), EC 3.6.3.30, 7.2.2.e
   H2O [cytosol_0] + ATP [cytosol_0] + fe3 [extracellular_0] → ADP [cytosol_0] + Phosphate [cytosol_0] + H+ [cytosol_0] + fe3 [cytosol_0]
   Genes: unknown gene

31. Proton sodium antiport (rxn05209_c0)
   H+ [cytosol_0] + Na+ [extracellular_0] ⇌ H+ [extracellular_0] + Na+ [cytosol_0]
   Genes: WP_005828276.1 or WP_005824924.1 or (unknown gene and WP_005824924.1)

32. manganese transport in via proton symport (rxn05618_c0), EC 2.A.55.-.-
   Mn2+ [extracellular_0] + H+ [extracellular_0] → Mn2+ [cytosol_0] + H+ [cytosol_0]
   Genes: WP_005828267.1

33. Guanosine ion-coupled transport (rxn05204_c0)
   H+ [extracellular_0] + Guanosine [extracellular_0] ⇌ H+ [cytosol_0] + Guanosine [cytosol_0]
   Genes: WP_005826918.1

34. Nitrate reductase (Ubiquinol-8) (rxn10120_c0), EC 1.7.99.4
   2 H+ [cytosol_0] + Nitrate [cytosol_0] + Ubiquinol-8 [cytosol_0] → H2O [cytosol_0] + 2 H+ [extracellular_0] + Nitrite [cytosol_0] + Ubiquinone-8 [cytosol_0]
   Genes: unknown gene and WP_005825508.1 and unknown genes

35. chlorideion transport out via diffusion (rxn10473_c0)
   Cl- [cytosol_0] ⇌ Cl- [extracellular_0]
   Genes: WP_005830052.1

36. Mercury (Hg+2) ABC transporter (rxn10343_c0)
   H2O [cytosol_0] + ATP [cytosol_0] + Hg2+ [cytosol_0] → ADP [cytosol_0] + Phosphate [cytosol_0] + H+ [cytosol_0] + Hg2+ [extracellular_0]
   Genes: WP_005828169.1 or WP_005824234.1 or WP_005831907.1

37. phosphate transport inout via three Na plus symporter (rxn05313_c0), EC 2.A.58.-.-
   Phosphate [extracellular_0] + 3 Na+ [extracellular_0] ⇌ Phosphate [cytosol_0] + 3 Na+ [cytosol_0]
   Genes: WP_005830551.1

38. cytochrome oxidase bd (menaquinol-8: 2 protons) (rxn10806_c0)
   0.5 O2 [cytosol_0] + 2 H+ [cytosol_0] + Menaquinol 8 [cytosol_0] → H2O [cytosol_0] + 2 H+ [extracellular_0] + Menaquinone 8 [cytosol_0]
   Genes: WP_005828071.1 or WP_005828073.1 or WP_005830923.1

39. sulfate transport in via proton symport (rxn05651_c0), EC 2.A.53.-.-
   Sulfate [extracellular_0] + H+ [extracellular_0] ⇌ Sulfate [cytosol_0] + H+ [cytosol_0]
   Genes: WP_005825218.1

40. O2 transport via diffusion (rxn05468_c0)
   O2 [extracellular_0] ⇌ O2 [cytosol_0]
   Genes: unknown gene

41. Potassium uptake (rxn05206_c0), EC 1.A.1.-.-
   K+ [extracellular_0] ⇌ K+ [cytosol_0]
   Genes: WP_034525644.1

42. L-rhamnose transport via proton symport (rxn05646_c0)
   H+ [extracellular_0] + L-Rhamnose [extracellular_0] ⇌ H+ [cytosol_0] + L-Rhamnose [cytosol_0]
   Genes: WP_005825105.1

43. L lysine transport out via proton antiport reversible (rxn05305_c0)
   L-Lysine [cytosol_0] + H+ [extracellular_0] ⇌ L-Lysine [extracellular_0] + H+ [cytosol_0]
   Genes: WP_005826316.1

44. CO2 transporter via diffusion (rxn05467_c0)
   CO2 [extracellular_0] ⇌ CO2 [cytosol_0]
   Genes: unknown gene

45. spermidine transport via ABC system (rxn05175_c0), EC 3.6.3.31
   Spermidine [extracellular_0] + ATP [cytosol_0] + H2O [cytosol_0] → Phosphate [cytosol_0] + ADP [cytosol_0] + Spermidine [cytosol_0] + H+ [cytosol_0]
   Genes: unknown gene

46. PHEt6 (rxn05306_c0), EC 2.A.3.1.-
   L-Phenylalanine [extracellular_0] + H+ [extracellular_0] → L-Phenylalanine [cytosol_0] + H+ [cytosol_0]
   Genes: unknown gene

47. thiamine transport via ABC system (rxn05177_c0), EC 7.6.2.p
   H2O [cytosol_0] + ATP [cytosol_0] + Thiamin [extracellular_0] → H+ [cytosol_0] + ADP [cytosol_0] + Phosphate [cytosol_0] + Thiamin [cytosol_0]
   Genes: unknown gene

48. Menaquinone transport (rxn12664_c0)
   Menaquinone 7 [extracellular_0] → Menaquinone 7 [cytosol_0]
   Genes: unknown gene

49. thiosulfate transport via ABC system (rxn05176_c0), EC 3.6.3.25, 7.3.2.d
   ATP [cytosol_0] + H2O [cytosol_0] + H2S2O3 [extracellular_0] → H+ [cytosol_0] + H2S2O3 [cytosol_0] + Phosphate [cytosol_0] + ADP [cytosol_0]
   Genes: unknown gene

50. folate transport via proton simport (rxn05255_c0)
   H+ [extracellular_0] + Folate [extracellular_0] → Folate [cytosol_0] + H+ [cytosol_0]
   Genes: unknown gene

51. Tetradecanoate transport via proton symport (rxn10163_c0)
   Myristic acid [extracellular_0] + H+ [extracellular_0] → H+ [cytosol_0] + Myristic acid [cytosol_0]
   Genes: unknown gene

52. TYRt6 (rxn05301_c0), EC 2.A.3.1.-
   L-Tyrosine [extracellular_0] + H+ [extracellular_0] → L-Tyrosine [cytosol_0] + H+ [cytosol_0]
   Genes: unknown gene

53. nonpolar amino acid transporting ATPase (rxn05219_c0), EC 3.6.3.22
   L-Methionine [extracellular_0] + ATP [cytosol_0] + H2O [cytosol_0] → Phosphate [cytosol_0] + ADP [cytosol_0] + L-Methionine [cytosol_0] + H+ [cytosol_0]
   Genes: unknown gene

54. Heme transport via ABC system (rxn05148_c0)
   ATP [cytosol_0] + Heme [extracellular_0] + H2O [cytosol_0] → Phosphate [cytosol_0] + ADP [cytosol_0] + Heme [cytosol_0] + H+ [cytosol_0]
   Genes: unknown gene

55. cobalt transport in/out via permease (no H+) (rxn10474_c0)
   Co2+ [extracellular_0] → Co2+ [cytosol_0]
   Genes: unknown gene

56. nonpolar amino acid transporting ATPase (rxn05179_c0), EC 3.6.3.22
   L-Isoleucine [extracellular_0] + H2O [cytosol_0] + ATP [cytosol_0] → ADP [cytosol_0] + Phosphate [cytosol_0] + L-Isoleucine [cytosol_0] + H+ [cytosol_0]
   Genes: unknown gene

57. calcium transport in/out via proton antiporter (rxn05514_c0), EC 2.A.19.-.-
   Ca2+ [extracellular_0] + H+ [cytosol_0] → Ca2+ [cytosol_0] + H+ [extracellular_0]
   Genes: unknown gene

58. Octadecanoate transport via proton symport (rxn10161_c0)
   H+ [extracellular_0] + ocdca [extracellular_0] → H+ [cytosol_0] + ocdca [cytosol_0]
   Genes: unknown gene

59. 4-Hydroxybenzoate transport via proton symport (rxn12549_c0)
   4-Hydroxybenzoate [extracellular_0] + H+ [extracellular_0] → 4-Hydroxybenzoate [cytosol_0] + H+ [cytosol_0]
   Genes: unknown gene

60. oxidized glutathione irreversible uniport (rxn09677_c0)
   Oxidized glutathione [extracellular_0] → Oxidized glutathione [cytosol_0]
   Genes: unknown gene

61. Cobinamide transport via ABC system (rxn10449_c0), EC 7.6.2.g
   ATP [cytosol_0] + H2O [cytosol_0] + Cobinamide [extracellular_0] → H+ [cytosol_0] + Cobinamide [cytosol_0] + Phosphate [cytosol_0] + ADP [cytosol_0]
   Genes: unknown gene

62. Copper transport via ABC system (rxn10481_c0)
   H2O [cytosol_0] + ATP [cytosol_0] + Cu2+ [extracellular_0] → ADP [cytosol_0] + Phosphate [cytosol_0] + Cu2+ [cytosol_0] + H+ [cytosol_0]
   Genes: WP_005824234.1 or WP_005826874.1 or WP_005828169.1 or WP_005831907.1

63. Copper transporting ATPase (rxn05528_c0), EC 3.6.3.-, 3.6.3.4, 3.A.3.-.-
   H2O [cytosol_0] + ATP [cytosol_0] + Cu2+ [cytosol_0] → ADP [cytosol_0] + Phosphate [cytosol_0] + Cu2+ [extracellular_0] + H+ [cytosol_0]
   Genes: WP_005831907.1 or WP_005826874.1 or WP_005828169.1 or WP_005824234.1